1261071.4 (emmamglass/bacterialvaginosis_interactions): Glycolysis / Gluconeogenesis
Organism: Gardnerella vaginalis JCP8522
17 reactions and 23 genes.
The model file names no subsystems; reactions are grouped by the subsystem or pathway that their identifiers have in BiGG, VMH, KEGG or MetaCyc, so a group may be only a fragment of its pathway.
Gene identifiers with a prefix, such as bths:CNY62_11350, appear to be sequence matches in KEGG and can belong to other species.

1. 2-Phospho-D-glycerate 2,3-phosphomutase (rxn35234_c), EC 5.4.2.1, 5.4.2.11, 5.4.2.12
   3-Phosphoglycerate ⇌ 2-Phospho-D-glycerate  (cytosol)
   Genes: bths:CNY62_11350 or mib:UY43_C0001G0586 or gvg:HMPREF0421_20538 or agf:ET445_09960 or bcho:BcFMB_06125

2. 14-3-2-protein (rxn37953_c), EC 4.2.1.11
   2-Phospho-D-glycerate ⇌ H2O + Phosphoenolpyruvate  (cytosol)
   Genes: gvg:HMPREF0421_20718

3. ATP:pyruvate 2-O-phosphotransferase (rxn35242_c), EC 2.7.1.40
   ADP + Phosphoenolpyruvate + H+ ⇌ ATP + Pyruvate  (cytosol)
   Genes: gvg:HMPREF0421_20976

4. (S)-Lactate:NAD+ oxidoreductase (rxn34240_c), EC 1.1.1.27
   L-Lactate + NAD ⇌ NADH + Pyruvate + H+  (cytosol)
   Genes: gvg:HMPREF0421_20527 or gva:HMPREF0424_0663

5. pyruvate dehydrogenase E1 component alpha subunit (rxn31361_c), EC 1.2.4.1, 2.2.1.6, 4.1.1.1
   Pyruvate + TPP + H+ → CO2 + 2-Hydroxyethyl-ThPP  (cytosol)
   Genes: gvg:HMPREF0421_20896

6. Glucokinase (rxn33404_c), EC 2.7.1.1, 2.7.1.2
   beta-D-Glucose + ATP ⇌ beta-D-Glucose 6-phosphate + ADP + H+  (cytosol)
   Genes: gvg:HMPREF0421_20897 or pmo:Pmob_0855

7. Glucose-6-Phosphate Isomerase (rxn34220_c), EC 5.1.3.15, 5.3.1.9
   D-glucose-6-phosphate ⇌ beta-D-Glucose 6-phosphate  (cytosol)
   Genes: gvh:HMPREF9231_0314

8. Glucose-6-Phosphate Isomerase (rxn33486_c), EC 5.3.1.9
   beta-D-Glucose 6-phosphate ⇌ D-fructose-6-phosphate  (cytosol)
   Genes: gvh:HMPREF9231_0314

9. 1,6-Diphosphofructose aldolase (rxn38097_c), EC 4.1.2.13
   1,6-di-O-phosphonato-beta-D-fructofuranose ⇌ Glycerone-phosphate + Glyceraldehyde3-phosphate  (cytosol)
   Genes: gvg:HMPREF0421_20056

10. Triosephosphate Isomerase (rxn33035_c), EC 5.3.1.1
   Glyceraldehyde3-phosphate ⇌ Glycerone-phosphate  (cytosol)
   Genes: gvg:HMPREF0421_20768

11. 3-phosphoglyceraldehyde dehydrogenase (rxn38113_c), EC 1.2.1.12, 1.2.1.59
   NAD + Phosphate + Glyceraldehyde3-phosphate ⇌ NADH + H+ + 1,3-Bisphospho-D-glycerate  (cytosol)
   Genes: gvg:HMPREF0421_21168

12. 3-PGK (rxn38257_c), EC 2.7.2.3
   ATP + 3-Phosphoglycerate ⇌ 1,3-Bisphospho-D-glycerate + ADP  (cytosol)
   Genes: dsd:GD606_04755 or gvg:HMPREF0421_20767

13. Phosphoglucomutase (rxn33867_c), EC 5.4.2.2, 5.4.2.5
   Glucose-1-phosphate ⇌ D-glucose-6-phosphate  (cytosol)
   Genes: gva:HMPREF0424_0298 or stur:STURON_00823

14. ALCOHOL-DEHYDROG-RXN (rxn38034_c), EC 1.1.1.1, 1.1.1.71
   Ethanol + NAD ⇌ Acetaldehyde + NADH + H+  (cytosol)
   Genes: gvg:HMPREF0421_20841 or gvh:HMPREF9231_0240

15. Alpha-D-Glucose-1-Phosphate Phosphohydrolase (rxn15095_c), EC 3.1.3.10
   H2O + Glucose-1-phosphate → Phosphate + ALPHA-D-GLUCOSE  (cytosol)
   Genes: gvh:HMPREF9231_1023

16. ATP:alpha-D-glucose 6-phosphotransferase (rxn38359_c), EC 2.7.1.1, 2.7.1.2
   ALPHA-D-GLUCOSE + ATP ⇌ 6-O-phosphonato-alpha-D-glucopyranose + ADP + H+  (cytosol)
   Genes: gvg:HMPREF0421_20897 or pmo:Pmob_0855

17. RXN-6182 (rxn38399_c), EC 5.3.1.9
   6-O-phosphonato-alpha-D-glucopyranose ⇌ 6-O-phosphonato-beta-D-fructofuranose  (cytosol)
   Genes: gvh:HMPREF9231_0314

Genes: bths:CNY62_11350, mib:UY43_C0001G0586, gvg:HMPREF0421_20538, agf:ET445_09960, bcho:BcFMB_06125, gvg:HMPREF0421_20718, gvg:HMPREF0421_20897, pmo:Pmob_0855, gvg:HMPREF0421_20056, gva:HMPREF0424_0298, stur:STURON_00823, gvg:HMPREF0421_20768, gvg:HMPREF0421_20527, gva:HMPREF0424_0663, gvg:HMPREF0421_20841, gvh:HMPREF9231_0240, dsd:GD606_04755, gvg:HMPREF0421_20767, gvh:HMPREF9231_1023, gvg:HMPREF0421_20976, gvg:HMPREF0421_21168, gvh:HMPREF9231_0314, gvg:HMPREF0421_20896